L-serine degradation in an organism or community that the file does not name
Subsystem of 2775506928_genes (wtscott31/megasphaera-mjr8396c-gem), a genome-scale metabolic model of an organism or community that the file does not name. It holds 4 reactions and 1 gene.

1. L-serine ammonia-lyase (rxn00165_c0), EC 4.3.1.19
   L-Serine → Pyruvate + NH3  (cytosol)
   Genes: 2776383357
   KEGG R00220, R00223; MetaNetX MNXR104339

2. L-Serine hydro-lyase (deaminating) (rxn00426_c0), EC 4.3.1.17
   L-Serine ⇌ H2O + Dehydroalanine  (cytosol)
   Genes: 2776383357
   KEGG R00590; MetaNetX MNXR104344

3. 2-Aminoacrylate aminohydrolase (rxn14245_c0), EC 4.3.1.17
   H2O + Dehydroalanine → Pyruvate + NH3  (cytosol)
   Genes: 2776383357
   KEGG R08698; MetaNetX MNXR94778

4. 2-iminopropanoate deaminase (rxn44493_c0), EC 3.5.99.10
   H2O + 2-iminiopropanoate → Pyruvate + NH3  (cytosol)